tetrahydrofolate biosynthesis in an organism or community that the file does not name
Subsystem of bin_084 (David-Lee86/min-com-choc), a genome-scale metabolic model of an organism or community that the file does not name. It holds 3 reactions and 1 gene.

- (7,8-dihydropterin-6-yl)methyl diphosphate + 4-aminobenzoate -> 7,8-dihydropteroate + diphosphate in the cytosol. 2-Amino-4-hydroxy-6-hydroxymethyl-7,8-dihydropteridine-, no gene assigned.
- L-glutamate + 7,8-dihydropteroate + ATP -> H+ + 7,8-dihydrofolate monoglutamate + phosphate + ADP in the cytosol. 7,8-dihydropteroate:L-glutamate ligase (ADP-forming), no gene assigned.
- a 7,8-dihydrofolate + NADPH + H+ -> a tetrahydrofolate + NADP+ in the cytosol. 5,6,7,8-Tetrahydrofolate:NADP+ oxidoreductase, encoded by bin_084_contig2_305613_306095_+.